bsubtilis (hollowjellyfish0405/GEM-Analysis-gapseq-AlphaGEM-Zebrafish): glycerol-3-phosphate to hydrogen peroxide electron transport
Organism: an organism or community that the file does not name
7 reactions and 1 gene.

- Glycerol-3-phosphate + Menaquinone 7 => Glycerone-phosphate + mql7 in the cytosol. glycerol-3-phosphate dehydrogenase (menaquinone 7) (EC 1.1.5.3), encoded by sp_P18158_P18158.
- Glycerol-3-phosphate + Ubiquinone-8 => Glycerone-phosphate + Ubiquinol-8 in the cytosol. sn-glycerol 3-phosphate:ubiquinone-8 oxidoreductase (EC 1.1.5.3), encoded by sp_P18158_P18158.
- Glycerol-3-phosphate + Menaquinone 8 => Glycerone-phosphate + Menaquinol 8 in the cytosol. glycerol-3-phosphate dehydrogenase (menaquinone-8) (EC 1.1.5.3), encoded by sp_P18158_P18158.
- Glycerol-3-phosphate + 2-Demethylmenaquinone 8 => Glycerone-phosphate + 2-Demethylmenaquinol 8 in the cytosol. anaerobic glycerol-3-phosphate dehydrogenase (EC 1.1.5.3), encoded by sp_P18158_P18158.
- Glycerol-3-phosphate + methylmenaquinone 7 => Glycerone-phosphate + methymenaquinol 7 in the cytosol. glycerol-3-phosphate dehydrogenase (methylmenaquinone 7) (EC 1.1.5.3), encoded by sp_P18158_P18158.
- Glycerol-3-phosphate + Q => Glycerone-phosphate + QH2 in the cytosol. sn-glycerol 3-phosphate:ubiquinone oxidoreductase (EC 1.1.5.3), encoded by sp_P18158_P18158.
- Glycerol-3-phosphate + Chinone => Glycerone-phosphate + Quinol in the cytosol. sn-glycerol 3-phosphate:quinone oxidoreductase (EC 1.1.5.3), encoded by sp_P18158_P18158.